One subsystem of AGORA2 Lactobacillus delbrueckii ZN7a 9, a genome-scale metabolic model of Lactobacillus delbrueckii ZN7a 9, version 2.01: 7 reactions and 4 genes.
Reactions are grouped by the subsystem they have in other AGORA2 strains.

reaction | equation | compartment | EC | gene rule | PMID
4-amino-2-methyl-5-phosphomethylpyrimidine synthetase | 5-amino-1-(5-phospho-D-ribosyl)imidazole + Water + Nicotinamide adenine dinucleotide -> 4-Amino-2-methyl-5-phosphomethylpyrimidine + 2 Formate + 3 proton + Nicotinamide adenine dinucleotide - reduced | cytoplasm | - | - | -
phosphomethylpyrimidine kinase | 4-Amino-2-methyl-5-phosphomethylpyrimidine + ATP -> 2-Methyl-4-amino-5-hydroxymethylpyrimidine diphosphate + ADP | cytoplasm | 2.7.4.7 | - | -
thiamine-phosphate diphosphorylase | 2-Methyl-4-amino-5-hydroxymethylpyrimidine diphosphate + 4-Methyl-5-(2-phosphoethyl)-thiazole + proton -> Diphosphate + Thiamin monophosphate | cytoplasm | 2.5.1.3 | - | -
thiamine-phosphate kinase | ATP + Thiamin monophosphate -> ADP + Thiamine diphosphate | cytoplasm | 2.7.4.16 | - | -
tRNA uracil 4-sulfurtransferase | Adenylyl-[ThiS protein] + S-sulfanylcysteine-[IscS protein] + Nicotinamide adenine dinucleotide phosphate - reduced <-> AMP + HS-[IscS protein] + Nicotinamide adenine dinucleotide phosphate + Thiocarboxy-[ThiS protein] | cytoplasm | - | 1217420.3.967_20.peg | -
thiazole phosphate synthesis | ATP + L-cysteine + 1-deoxy-D-xylulose 5-phosphate + L-tyrosine -> 4-Hydroxy-benzyl alcohol + 4-Methyl-5-(2-phosphoethyl)-thiazole + L-alanine + AMP + Carbon dioxide + Water + proton + Diphosphate | cytoplasm | - | unknown genes and B506_RS04805 and B506_RS07105 | -
Thiamin Pyrophosphokinase (Ec 2.7.6.2) | ATP + Thiamin -> AMP + proton + Thiamine diphosphate | cytoplasm | 2.7.6.2 | B506_RS06610 | -

Subsystem: Thiamine metabolism